# Cardiolipin Biosynthesis CL(16:0/16:1(9Z)/18:0/16:0) (SMP0068522, PW069535)

Organism: Mus musculus
Category: Metabolic

## Description
Cardiolipin (CL) is an important component of the inner mitochondrial membrane where it constitutes about 20% of the total lipid composition. It is essential for the optimal function of numerous enzymes that are involved in mitochondrial energy metabolism (Wikipedia). Cardiolipin biosynthesis occurs mainly in the mitochondria, but there also exists an alternative synthesis route for CDP-diacylglycerol that takes place in the endoplasmic reticulum. This second route may supplement this pathway. All membrane-localized enzymes are coloured dark green in the image. First, dihydroxyacetone phosphate (or glycerone phosphate) from glycolysis is used by the cytosolic enzyme glycerol-3-phosphate dehydrogenase [NAD(+)] to synthesize sn-glycerol 3-phosphate. Second, the mitochondrial outer membrane enzyme glycerol-3-phosphate acyltransferase esterifies an acyl-group to the sn-1 position of sn-glycerol 3-phosphate to form 1-acyl-sn-glycerol 3-phosphate (lysophosphatidic acid or LPA). Third, the enzyme 1-acyl-sn-glycerol-3-phosphate acyltransferase converts LPA into phosphatidic acid (PA or 1,2-diacyl-sn-glycerol 3-phosphate) by esterifying an acyl-group to the sn-2 position of the glycerol backbone. PA is then transferred to the inner mitochondrial membrane to continue cardiolipin synthesis. Fourth, magnesium-dependent phosphatidate cytidylyltransferase catalyzes the conversion of PA into CDP-diacylglycerol. Fifth, CDP-diacylglycerol--glycerol-3-phosphate 3-phosphatidyltransferase synthesizes phosphatidylglycerophosphate (PGP). Sixth, phosphatidylglycerophosphatase and protein-tyrosine phosphatase dephosphorylates PGP to form phosphatidylglycerol (PG). Last, cardiolipin synthase catalyzes the synthesis of cardiolipin by transferring a phosphatidyl group from a second CDP-diacylglycerol to PG. It requires a divalent metal cation cofactor.

## Proteins
Glycerol-3-phosphate acyltransferase 1, mitochondrial (Gpam, Q61586); Phosphatidylglycerophosphatase and protein-tyrosine phosphatase 1 (Ptpmt1, Q66GT5); CDP-diacylglycerol--glycerol-3-phosphate 3-phosphatidyltransferase, mitochondrial (Pgs1, Q8BHF7); Phosphatidate cytidylyltransferase 2 (Cds2, Q99L43); 1-acyl-sn-glycerol-3-phosphate acyltransferase epsilon (Agpat5, Q9D1E8); Cardiolipin synthase (CMP-forming) (Crls1, Q80ZM8); Glycerol-3-phosphate dehydrogenase [NAD(+)], cytoplasmic (Gpd1, P13707)

## Metabolites
CDP-DG(16:0/16:1(9Z)); CDP-DG(18:0/16:0); CL(16:0/16:1(9Z)/18:0/16:0); Coenzyme A; Cytidine monophosphate; Cytidine triphosphate; Dihydroxyacetone phosphate; Glycerol 3-phosphate; Hydrogen Ion; LPA(16:0/0:0); NAD; NADH; PA(16:0/16:1(9Z)); PG(16:0/16:1(9Z)); PGP(16:0/16:1(9Z)); Palmitoleyl-CoA; Palmityl-CoA; Phosphate; Pyrophosphate; Water

## Reactions and transport
1. NADH + Dihydroxyacetone phosphate + Hydrogen Ion => NAD + Glycerol 3-phosphate; catalysed by Glycerol-3-phosphate dehydrogenase [NAD(+)], cytoplasmic (Gpd1)
2. Palmityl-CoA + Glycerol 3-phosphate => Coenzyme A + LPA(16:0/0:0); catalysed by Glycerol-3-phosphate acyltransferase 1, mitochondrial (Gpam)
3. LPA(16:0/0:0) + Palmitoleyl-CoA => Coenzyme A + PA(16:0/16:1(9Z)); catalysed by 1-acyl-sn-glycerol-3-phosphate acyltransferase epsilon (Agpat5)
4. Transport: PA(16:0/16:1(9Z)) [Mitochondrial Outer Membrane] => PA(16:0/16:1(9Z)) [Mitochondrial Inner Membrane]
5. Cytidine triphosphate + PA(16:0/16:1(9Z)) => CDP-DG(16:0/16:1(9Z)) + Pyrophosphate; catalysed by Phosphatidate cytidylyltransferase 2 (Cds2); EC 2.7.7.41
6. CDP-DG(16:0/16:1(9Z)) + Glycerol 3-phosphate => PGP(16:0/16:1(9Z)) + Cytidine monophosphate; catalysed by CDP-diacylglycerol--glycerol-3-phosphate 3-phosphatidyltransferase, mitochondrial (Pgs1); EC 2.7.8.5
7. PGP(16:0/16:1(9Z)) + Water => PG(16:0/16:1(9Z)) + Phosphate; catalysed by Phosphatidylglycerophosphatase and protein-tyrosine phosphatase 1 (Ptpmt1)
8. PG(16:0/16:1(9Z)) + CDP-DG(18:0/16:0) => Cytidine monophosphate + CL(16:0/16:1(9Z)/18:0/16:0); catalysed by Cardiolipin synthase (CMP-forming) (Crls1)

## Linked pathways
Glycolysis via Dihydroxyacetone phosphate